# Cardiolipin Biosynthesis CL(16:0/a-17:0/18:0/i-21:0) (SMP0208331)

Organism: Homo sapiens
Category: Metabolic

## Description
Cardiolipin (CL) is an important component of the inner mitochondrial membrane where it constitutes about 20% of the total lipid composition. It is essential for the optimal function of numerous enzymes that are involved in mitochondrial energy metabolism (Wikipedia). Cardiolipin biosynthesis occurs mainly in the mitochondria, but there also exists an alternative synthesis route for CDP-diacylglycerol that takes place in the endoplasmic reticulum. This second route may supplement this pathway. All membrane-localized enzymes are coloured dark green in the image. First, dihydroxyacetone phosphate (or glycerone phosphate) from glycolysis is used by the cytosolic enzyme glycerol-3-phosphate dehydrogenase [NAD(+)] to synthesize sn-glycerol 3-phosphate. Second, the mitochondrial outer membrane enzyme glycerol-3-phosphate acyltransferase esterifies an acyl-group to the sn-1 position of sn-glycerol 3-phosphate to form 1-acyl-sn-glycerol 3-phosphate (lysophosphatidic acid or LPA). Third, the enzyme 1-acyl-sn-glycerol-3-phosphate acyltransferase converts LPA into phosphatidic acid (PA or 1,2-diacyl-sn-glycerol 3-phosphate) by esterifying an acyl-group to the sn-2 position of the glycerol backbone. PA is then transferred to the inner mitochondrial membrane to continue cardiolipin synthesis. Fourth, magnesium-dependent phosphatidate cytidylyltransferase catalyzes the conversion of PA into CDP-diacylglycerol. Fifth, CDP-diacylglycerol--glycerol-3-phosphate 3-phosphatidyltransferase synthesizes phosphatidylglycerophosphate (PGP). Sixth, phosphatidylglycerophosphatase and protein-tyrosine phosphatase dephosphorylates PGP to form phosphatidylglycerol (PG). Last, cardiolipin synthase catalyzes the synthesis of cardiolipin by transferring a phosphatidyl group from a second CDP-diacylglycerol to PG. It requires a divalent metal cation cofactor.

## References
PMID 16678169, PMID 21173190, PMID 22409430, PMID 16460752, PMID 24549054, PMID 7772607, PMID 14702039, PMID 17974005